bin29.mdl (vicru93/Community-scale-metabolic-modelling-in-AD), a genome-scale metabolic model of an organism or community that the file does not name: subsystems with one or two reactions
The model file names no subsystems; reactions are grouped by the subsystem or pathway that their identifiers have in BiGG, VMH, KEGG or MetaCyc, so a group may be only a fragment of its pathway.

Biosynthesis of siderophore group nonribosomal peptides
1. Isochorismate pyruvate-hydrolase (rxn02177_c0), EC 3.3.2.1
   H2O + Isochorismate → Pyruvate + 2,3-Dihydroxy-2,3-dihydrobenzoate  (cytosol)
   Genes: bin29_SPAdes_re-assembly_contigs.fa_assembly.RAST.CDS.302 and bin29_SPAdes_re-assembly_contigs.fa_assembly.RAST.CDS.302_mRNA

Lysine degradation
1. L-lysine carboxy-lyase (cadaverine-forming) (rxn00322_c0), EC 4.1.1.18
   L-Lysine + H+ → CO2 + Cadaverine  (cytosol)
   Genes: bin29_SPAdes_re-assembly_contigs.fa_assembly.RAST.CDS.596
2. 6-Amino-2-oxohexanoate cyclation (rxn02916_c0)
   2-Oxo-6-aminocaproate → H2O + H+ + delta1-Piperideine-2-carboxylate  (cytosol)

Amino Acid Metabolism
1. aminopeptidase (rxn12637_c0), EC 3.4.13.18
   H2O + gly-asp-L ⇌ Glycine + L-Aspartate  (cytosol)
   Genes: (bin29_SPAdes_re-assembly_contigs.fa_assembly.RAST.CDS.1009 and bin29_SPAdes_re-assembly_contigs.fa_assembly.RAST.CDS.1009_mRNA) or (bin29_SPAdes_re-assembly_contigs.fa_assembly.RAST.CDS.273 and bin29_SPAdes_re-assembly_contigs.fa_assembly.RAST.CDS.273_mRNA and bin29_SPAdes_re-assembly_contigs.fa_assembly.RAST.CDS.1458 and bin29_SPAdes_re-assembly_contigs.fa_assembly.RAST.CDS.1458_mRNA) or (bin29_SPAdes_re-assembly_contigs.fa_assembly.RAST.CDS.1679 and bin29_SPAdes_re-assembly_contigs.fa_assembly.RAST.CDS.1348) or (bin29_SPAdes_re-assembly_contigs.fa_assembly.RAST.CDS.1679 and bin29_SPAdes_re-assembly_contigs.fa_assembly.RAST.CDS.1348)
2. methionyl aminopeptidase (rxn12634_c0)
   H2O + gly-glu-L ⇌ L-Glutamate + Glycine  (cytosol)
   Genes: (bin29_SPAdes_re-assembly_contigs.fa_assembly.RAST.CDS.1009 and bin29_SPAdes_re-assembly_contigs.fa_assembly.RAST.CDS.1009_mRNA) or (bin29_SPAdes_re-assembly_contigs.fa_assembly.RAST.CDS.273 and bin29_SPAdes_re-assembly_contigs.fa_assembly.RAST.CDS.273_mRNA and bin29_SPAdes_re-assembly_contigs.fa_assembly.RAST.CDS.1458 and bin29_SPAdes_re-assembly_contigs.fa_assembly.RAST.CDS.1458_mRNA) or (bin29_SPAdes_re-assembly_contigs.fa_assembly.RAST.CDS.1679 and bin29_SPAdes_re-assembly_contigs.fa_assembly.RAST.CDS.1348) or (bin29_SPAdes_re-assembly_contigs.fa_assembly.RAST.CDS.1679 and bin29_SPAdes_re-assembly_contigs.fa_assembly.RAST.CDS.1348)

Methane metabolism
1. ATP:D-fructose-6-phosphate 1-phosphotransferase (rxn00545_c0), EC 2.7.1.11
   ATP + D-fructose-6-phosphate → ADP + H+ + D-fructose-1,6-bisphosphate  (cytosol)
   Genes: bin29_SPAdes_re-assembly_contigs.fa_assembly.RAST.CDS.746 and bin29_SPAdes_re-assembly_contigs.fa_assembly.RAST.CDS.1342_mRNA and bin29_SPAdes_re-assembly_contigs.fa_assembly.RAST.CDS.1342 and bin29_SPAdes_re-assembly_contigs.fa_assembly.RAST.CDS.746_mRNA
2. D-fructose-1,6-bisphosphate D-glyceraldehyde-3-phosphate-lyase (glycerone-phosphate-forming) (rxn00786_c0), EC 4.1.2.13
   D-fructose-1,6-bisphosphate ⇌ Glycerone-phosphate + Glyceraldehyde3-phosphate  (cytosol)
   Genes: bin29_SPAdes_re-assembly_contigs.fa_assembly.RAST.CDS.494 and bin29_SPAdes_re-assembly_contigs.fa_assembly.RAST.CDS.494_mRNA

D-arabinose degradation II
1. D-arabinose aldose-ketose-isomerase (rxn01152_c0), EC 5.3.1.3
   D-Arabinose ⇌ D-Ribulose  (cytosol)
   Genes: bin29_SPAdes_re-assembly_contigs.fa_assembly.RAST.CDS.157

Taurine and hypotaurine metabolism
1. ATP:acetate phosphotransferase (rxn00225_c0), EC 2.7.2.1, 2.7.2.15
   ATP + Acetate ⇌ ADP + Acetylphosphate  (cytosol)
   Genes: bin29_SPAdes_re-assembly_contigs.fa_assembly.RAST.CDS.661_mRNA and bin29_SPAdes_re-assembly_contigs.fa_assembly.RAST.CDS.661
2. acetyl-CoA:phosphate acetyltransferase (rxn00173_c0), EC 2.3.1.8
   Phosphate + Acetyl-CoA ⇌ CoA + Acetylphosphate  (cytosol)
   Genes: bin29_SPAdes_re-assembly_contigs.fa_assembly.RAST.CDS.662_mRNA and bin29_SPAdes_re-assembly_contigs.fa_assembly.RAST.CDS.662

Phenylalanine metabolism
1. acetaldehyde:NAD+ oxidoreductase (CoA-acetylating) (rxn00171_c0), EC 1.2.1.10
   NAD + CoA + Acetaldehyde ⇌ NADH + Acetyl-CoA + H+  (cytosol)
   Genes: bin29_SPAdes_re-assembly_contigs.fa_assembly.RAST.CDS.87 or (bin29_SPAdes_re-assembly_contigs.fa_assembly.RAST.CDS.1664 and bin29_SPAdes_re-assembly_contigs.fa_assembly.RAST.CDS.1242 and bin29_SPAdes_re-assembly_contigs.fa_assembly.RAST.CDS.1242_mRNA and bin29_SPAdes_re-assembly_contigs.fa_assembly.RAST.CDS.958 and bin29_SPAdes_re-assembly_contigs.fa_assembly.RAST.CDS.1664_mRNA and bin29_SPAdes_re-assembly_contigs.fa_assembly.RAST.CDS.958_mRNA)
2. L-Phenylalanine:2-oxoglutarate aminotransferase (rxn00493_c0), EC 2.6.1.9, 2.6.1.1, 2.6.1.57, 2.6.1.5, 2.6.1.58
   2-Oxoglutarate + L-Phenylalanine ⇌ L-Glutamate + Phenylpyruvate  (cytosol)
   Genes: (bin29_SPAdes_re-assembly_contigs.fa_assembly.RAST.CDS.2159 and bin29_SPAdes_re-assembly_contigs.fa_assembly.RAST.CDS.1738 and bin29_SPAdes_re-assembly_contigs.fa_assembly.RAST.CDS.2159_mRNA and bin29_SPAdes_re-assembly_contigs.fa_assembly.RAST.CDS.1601 and bin29_SPAdes_re-assembly_contigs.fa_assembly.RAST.CDS.1590 and bin29_SPAdes_re-assembly_contigs.fa_assembly.RAST.CDS.1701 and bin29_SPAdes_re-assembly_contigs.fa_assembly.RAST.CDS.1701_mRNA and bin29_SPAdes_re-assembly_contigs.fa_assembly.RAST.CDS.1590_mRNA and bin29_SPAdes_re-assembly_contigs.fa_assembly.RAST.CDS.439) or (bin29_SPAdes_re-assembly_contigs.fa_assembly.RAST.CDS.513_mRNA and bin29_SPAdes_re-assembly_contigs.fa_assembly.RAST.CDS.2013 and bin29_SPAdes_re-assembly_contigs.fa_assembly.RAST.CDS.513 and bin29_SPAdes_re-assembly_contigs.fa_assembly.RAST.CDS.2013_mRNA)

Fatty Acid Degradation
1. Acetyl-CoA:acetyl-CoA C-acetyltransferase (rxn00178_c0), EC 2.3.1.9
   2 Acetyl-CoA ⇌ CoA + Acetoacetyl-CoA  (cytosol)
   Genes: bin29_SPAdes_re-assembly_contigs.fa_assembly.RAST.CDS.1743 or bin29_SPAdes_re-assembly_contigs.fa_assembly.RAST.CDS.1743

Selenoamino acid metabolism
1. ATP:L-selenomethione S-adenosyltransferase (rxn03264_c0), EC 2.5.1.6
   H2O + ATP + Selenomethionine → Phosphate + PPi + H+ + Se-Adenosylselenomethionine  (cytosol)
   Genes: bin29_SPAdes_re-assembly_contigs.fa_assembly.RAST.CDS.882_mRNA and bin29_SPAdes_re-assembly_contigs.fa_assembly.RAST.CDS.882

L-lysine biosynthesis I
1. L-Aspartate-4-semialdehyde hydro-lyase (adding pyruvate and cyclizing) (rxn01644_c0), EC 4.2.1.52
   Pyruvate + L-Aspartate4-semialdehyde → 2 H2O + H+ + Dihydrodipicolinate  (cytosol)
   Genes: bin29_SPAdes_re-assembly_contigs.fa_assembly.RAST.CDS.979 and bin29_SPAdes_re-assembly_contigs.fa_assembly.RAST.CDS.1398 and bin29_SPAdes_re-assembly_contigs.fa_assembly.RAST.CDS.979_mRNA and bin29_SPAdes_re-assembly_contigs.fa_assembly.RAST.CDS.1398_mRNA

Teichoic acid biosynthesis
1. trans-hexaprenyltranstransferase (rxn03891_c0), EC 2.5.1.-, 2.5.1.30
   Isopentenyldiphosphate + all-trans-Hexaprenyl diphosphate → PPi + H+ + all-trans-Heptaprenyl diphosphate  (cytosol)
   Genes: bin29_SPAdes_re-assembly_contigs.fa_assembly.RAST.CDS.1641_mRNA and bin29_SPAdes_re-assembly_contigs.fa_assembly.RAST.CDS.24 and bin29_SPAdes_re-assembly_contigs.fa_assembly.RAST.CDS.1641 and bin29_SPAdes_re-assembly_contigs.fa_assembly.RAST.CDS.24_mRNA

Riboflavin metabolism
1. ATP:riboflavin 5'-phosphotransferase (rxn00392_c0), EC 2.7.1.26
   ATP + Riboflavin ⇌ ADP + FMN + H+  (cytosol)
   Genes: bin29_SPAdes_re-assembly_contigs.fa_assembly.RAST.CDS.176
2. ATP:FMN adenylyltransferase (rxn00122_c0), EC 2.7.7.2
   ATP + FMN → PPi + FAD  (cytosol)
   Genes: bin29_SPAdes_re-assembly_contigs.fa_assembly.RAST.CDS.176

Carbon fixation in photosynthetic organisms
1. Sedoheptulose 1,7-bisphosphate D-glyceraldehyde-3-phosphate-lyase (rxn01334_c0), EC 4.1.2.13, 4.1.2.-
   Sedoheptulose 1,7-bisphosphate ⇌ Glycerone-phosphate + D-Erythrose4-phosphate  (cytosol)
   Genes: bin29_SPAdes_re-assembly_contigs.fa_assembly.RAST.CDS.494 and bin29_SPAdes_re-assembly_contigs.fa_assembly.RAST.CDS.494_mRNA
2. D-Fructose 6-phosphate:D-glyceraldehyde-3-phosphate glycolaldehyde transferase (rxn00785_c0), EC 2.2.1.1
   D-fructose-6-phosphate + Glyceraldehyde3-phosphate ⇌ D-Xylulose5-phosphate + D-Erythrose4-phosphate  (cytosol)
   Genes: (bin29_SPAdes_re-assembly_contigs.fa_assembly.RAST.CDS.14_mRNA and bin29_SPAdes_re-assembly_contigs.fa_assembly.RAST.CDS.14) or (bin29_SPAdes_re-assembly_contigs.fa_assembly.RAST.CDS.901 and bin29_SPAdes_re-assembly_contigs.fa_assembly.RAST.CDS.136 and bin29_SPAdes_re-assembly_contigs.fa_assembly.RAST.CDS.136_mRNA and bin29_SPAdes_re-assembly_contigs.fa_assembly.RAST.CDS.901_mRNA) or (bin29_SPAdes_re-assembly_contigs.fa_assembly.RAST.CDS.902 and bin29_SPAdes_re-assembly_contigs.fa_assembly.RAST.CDS.137 and bin29_SPAdes_re-assembly_contigs.fa_assembly.RAST.CDS.902_mRNA and bin29_SPAdes_re-assembly_contigs.fa_assembly.RAST.CDS.716 and bin29_SPAdes_re-assembly_contigs.fa_assembly.RAST.CDS.137_mRNA and bin29_SPAdes_re-assembly_contigs.fa_assembly.RAST.CDS.716_mRNA)

Peptidoglycan Metabolism
1. Undecaprenyl-diphospho-N-acetylmuramoyl-(N-acetylglucosamine)- (rxn03406_c0), EC 6.3.1.2
   ATP + NH3 + Undecaprenyl-diphospho-N-acetylmuramoyl-(N-acetylglucosamine)-L-alanyl-D-glutamyl-L-lysyl-D-alanyl-D-alanine → ADP + Phosphate + H+ + Undecaprenyl-diphospho-N-acetylmuramoyl-(N-acetylglucosamine)-L-alanyl-D-glutaminyl-L-lysyl-D-alanyl-D-alanine  (cytosol)
   Genes: bin29_SPAdes_re-assembly_contigs.fa_assembly.RAST.CDS.1466_mRNA and bin29_SPAdes_re-assembly_contigs.fa_assembly.RAST.CDS.1466

Purine and Pyrimidine Biosynthesis
1. guanylate kinase (GMP:dATP) (rxn09562_c0)
   H+ + dATP + GMP ⇌ GDP + dADP  (cytosol)
   Genes: bin29_SPAdes_re-assembly_contigs.fa_assembly.RAST.CDS.342 and bin29_SPAdes_re-assembly_contigs.fa_assembly.RAST.CDS.342_mRNA

Transport, Vacuolar
1. Branched chain amino acid:H+ symporter (Isoleucine) (rxn05244_c0)
   H+ [extracellular space] + L-Isoleucine [extracellular space] ⇌ H+ [cytosol] + L-Isoleucine [cytosol]
   Genes: bin29_SPAdes_re-assembly_contigs.fa_assembly.RAST.CDS.1750_mRNA and bin29_SPAdes_re-assembly_contigs.fa_assembly.RAST.CDS.1750

Murein Biosynthesis
1. murein D,D-carboxypeptidase (murein5p4p) (periplasm) (rxn08893_c0), EC 3.4.16.4
   H2O + two linked disacharide pentapeptide and tetrapeptide murein units (uncrosslinked, middle of chain) ⇌ D-Alanine + two linked disacharide tetrapeptide murein units (uncrosslinked, middle of chain)  (cytosol)
   Genes: bin29_SPAdes_re-assembly_contigs.fa_assembly.RAST.CDS.1749 and bin29_SPAdes_re-assembly_contigs.fa_assembly.RAST.CDS.1979_mRNA and bin29_SPAdes_re-assembly_contigs.fa_assembly.RAST.CDS.841_mRNA and bin29_SPAdes_re-assembly_contigs.fa_assembly.RAST.CDS.254 and bin29_SPAdes_re-assembly_contigs.fa_assembly.RAST.CDS.254_mRNA and bin29_SPAdes_re-assembly_contigs.fa_assembly.RAST.CDS.1749_mRNA and bin29_SPAdes_re-assembly_contigs.fa_assembly.RAST.CDS.841 and bin29_SPAdes_re-assembly_contigs.fa_assembly.RAST.CDS.185 and bin29_SPAdes_re-assembly_contigs.fa_assembly.RAST.CDS.1979 and bin29_SPAdes_re-assembly_contigs.fa_assembly.RAST.CDS.185_mRNA
2. murein D,D-carboxypeptidase (murein5px4p) (periplasm) (rxn08890_c0), EC 3.4.16.4
   H2O + two disacharide linked murein units, pentapeptide crosslinked tetrapeptide (A2pm->D-ala) (middle of chain) ⇌ D-Alanine + two disacharide linked murein units, tetrapeptide corsslinked tetrapeptide (A2pm->D-ala) (middle of chain)  (cytosol)
   Genes: bin29_SPAdes_re-assembly_contigs.fa_assembly.RAST.CDS.1749 and bin29_SPAdes_re-assembly_contigs.fa_assembly.RAST.CDS.1979_mRNA and bin29_SPAdes_re-assembly_contigs.fa_assembly.RAST.CDS.841_mRNA and bin29_SPAdes_re-assembly_contigs.fa_assembly.RAST.CDS.254 and bin29_SPAdes_re-assembly_contigs.fa_assembly.RAST.CDS.254_mRNA and bin29_SPAdes_re-assembly_contigs.fa_assembly.RAST.CDS.1749_mRNA and bin29_SPAdes_re-assembly_contigs.fa_assembly.RAST.CDS.841 and bin29_SPAdes_re-assembly_contigs.fa_assembly.RAST.CDS.185 and bin29_SPAdes_re-assembly_contigs.fa_assembly.RAST.CDS.1979 and bin29_SPAdes_re-assembly_contigs.fa_assembly.RAST.CDS.185_mRNA

superoxide radicals degradation
1. Superoxide:superoxide oxidoreductase (rxn00206_c0), EC 1.15.1.1
   O2 + H2O2 → 2 H+ + 2 O2-  (cytosol)
   Genes: bin29_SPAdes_re-assembly_contigs.fa_assembly.RAST.CDS.1426 and bin29_SPAdes_re-assembly_contigs.fa_assembly.RAST.CDS.1426_mRNA

C5-Branched dibasic acid metabolism
1. L-threo-3-Methylaspartate ammonia-lyase (rxn02625_c0), EC 4.3.1.2
   L-threo-3-Methylaspartate ⇌ NH3 + Mesaconate  (cytosol)
   Genes: bin29_SPAdes_re-assembly_contigs.fa_assembly.RAST.CDS.803 and bin29_SPAdes_re-assembly_contigs.fa_assembly.RAST.CDS.803_mRNA
2. L-threo-3-Methylaspartate carboxy-aminomethylmutase (rxn00195_c0), EC 5.4.99.1
   L-threo-3-Methylaspartate ⇌ L-Glutamate  (cytosol)
   Genes: bin29_SPAdes_re-assembly_contigs.fa_assembly.RAST.CDS.519_mRNA and bin29_SPAdes_re-assembly_contigs.fa_assembly.RAST.CDS.804 and bin29_SPAdes_re-assembly_contigs.fa_assembly.RAST.CDS.804_mRNA and bin29_SPAdes_re-assembly_contigs.fa_assembly.RAST.CDS.521 and bin29_SPAdes_re-assembly_contigs.fa_assembly.RAST.CDS.519 and bin29_SPAdes_re-assembly_contigs.fa_assembly.RAST.CDS.521_mRNA

Respiration
1. polyphosphate kinase (rxn09176_c0), EC 2.7.4.1
   ATP + Phosphate ⇌ ADP + PPi  (cytosol)
   Genes: bin29_SPAdes_re-assembly_contigs.fa_assembly.RAST.CDS.32_mRNA and bin29_SPAdes_re-assembly_contigs.fa_assembly.RAST.CDS.32

Oxidoreduction of electron transfer metabolites
1. NADH dehydrogenase (ubiquinone-8 & 3.5 protons) (rxn10122_c0), EC 1.6.5.3
   NADH [cytosol] + 4.5 H+ [cytosol] + Ubiquinone-8 [cytosol] → NAD [cytosol] + 3.5 H+ [extracellular space] + Ubiquinol-8 [cytosol]
   Genes: bin29_SPAdes_re-assembly_contigs.fa_assembly.RAST.CDS.128 and bin29_SPAdes_re-assembly_contigs.fa_assembly.RAST.CDS.128_mRNA

rubber biosynthesis
1. Farnesyl diphosphate:Isopentenyl diphosphate farnesyl cistransferase (rxn03843_c0), EC 2.5.1.-
   Isopentenyldiphosphate + Farnesyldiphosphate → PPi + H+ + trans,trans,cis-Geranylgeranyl diphosphate  (cytosol)
   Genes: bin29_SPAdes_re-assembly_contigs.fa_assembly.RAST.CDS.1419_mRNA and bin29_SPAdes_re-assembly_contigs.fa_assembly.RAST.CDS.1419

Butanoate metabolism
1. rxn02527 (rxn02527_c0), EC 1.1.1.-
   NADH + H+ + Butanal → NAD + n-Butanol  (cytosol)
   Genes: bin29_SPAdes_re-assembly_contigs.fa_assembly.RAST.CDS.442 and bin29_SPAdes_re-assembly_contigs.fa_assembly.RAST.CDS.290 and bin29_SPAdes_re-assembly_contigs.fa_assembly.RAST.CDS.442_mRNA and bin29_SPAdes_re-assembly_contigs.fa_assembly.RAST.CDS.290_mRNA
2. (R,R)-Butane-2,3-diol:NAD+ oxidoreductase (rxn39373_c0), EC 1.1.1.4
   NAD + BDOH ⇌ NADH + H+ + (-)-acetoin  (cytosol)
   Genes: bin29_SPAdes_re-assembly_contigs.fa_assembly.RAST.CDS.1258_mRNA and bin29_SPAdes_re-assembly_contigs.fa_assembly.RAST.CDS.140 and bin29_SPAdes_re-assembly_contigs.fa_assembly.RAST.CDS.140_mRNA and bin29_SPAdes_re-assembly_contigs.fa_assembly.RAST.CDS.1258

Glutathione metabolism
1. L-cysteinylglycine dipeptidase (rxn00650_c0), EC 3.4.11.23, 3.4.11.1, 3.4.13.18, 3.4.11.2, 3.4.13.-
   H2O + Cys-Gly ⇌ Glycine + L-Cysteine  (cytosol)
   Genes: (bin29_SPAdes_re-assembly_contigs.fa_assembly.RAST.CDS.273 and bin29_SPAdes_re-assembly_contigs.fa_assembly.RAST.CDS.273_mRNA and bin29_SPAdes_re-assembly_contigs.fa_assembly.RAST.CDS.1458 and bin29_SPAdes_re-assembly_contigs.fa_assembly.RAST.CDS.1458_mRNA) or (bin29_SPAdes_re-assembly_contigs.fa_assembly.RAST.CDS.230_mRNA and bin29_SPAdes_re-assembly_contigs.fa_assembly.RAST.CDS.230)
2. glutathione gamma-glutamylaminopeptidase (rxn00350_c0), EC 2.3.2.2, 3.4.19.13
   L-Glutamate + Cys-Gly → H2O + GSH  (cytosol)

heterolactic fermentation
1. rxn11040 (rxn11040_c0), EC 1.1.1.44, 1.1.1.343
   NAD + 6-Phospho-D-gluconate → NADH + CO2 + D-Ribulose5-phosphate  (cytosol)
   Genes: bin29_SPAdes_re-assembly_contigs.fa_assembly.RAST.CDS.116 and bin29_SPAdes_re-assembly_contigs.fa_assembly.RAST.CDS.1562 and bin29_SPAdes_re-assembly_contigs.fa_assembly.RAST.CDS.116_mRNA and bin29_SPAdes_re-assembly_contigs.fa_assembly.RAST.CDS.1562_mRNA

Tyrosine metabolism
1. 4-fumarylacetoacetate fumarylhydrolase (rxn00993_c0), EC 3.7.1.2
   H+ + Fumarate + Acetoacetate ⇌ H2O + Fumarylacetoacetate  (cytosol)
   Genes: bin29_SPAdes_re-assembly_contigs.fa_assembly.RAST.CDS.786_mRNA and bin29_SPAdes_re-assembly_contigs.fa_assembly.RAST.CDS.786

D-Alanine metabolism
1. alanine racemase (rxn00283_c0), EC 5.1.1.1
   L-Alanine ⇌ D-Alanine  (cytosol)
   Genes: bin29_SPAdes_re-assembly_contigs.fa_assembly.RAST.CDS.2065 and bin29_SPAdes_re-assembly_contigs.fa_assembly.RAST.CDS.1809 and bin29_SPAdes_re-assembly_contigs.fa_assembly.RAST.CDS.2065_mRNA and bin29_SPAdes_re-assembly_contigs.fa_assembly.RAST.CDS.844 and bin29_SPAdes_re-assembly_contigs.fa_assembly.RAST.CDS.1809_mRNA and bin29_SPAdes_re-assembly_contigs.fa_assembly.RAST.CDS.844_mRNA
2. D-AlanineD-Alanine ligase (ADP-forming) (rxn00851_c0), EC 6.3.2.4
   ATP + 2 D-Alanine → ADP + Phosphate + H+ + Ala-Ala  (cytosol)
   Genes: bin29_SPAdes_re-assembly_contigs.fa_assembly.RAST.CDS.1681 and bin29_SPAdes_re-assembly_contigs.fa_assembly.RAST.CDS.1681_mRNA

Thiamine metabolism
1. ATP:thiamine diphosphotransferase (rxn00440_c0), EC 2.7.6.2
   ATP + Thiamin → AMP + TPP + H+  (cytosol)
   Genes: bin29_SPAdes_re-assembly_contigs.fa_assembly.RAST.CDS.1266_mRNA and bin29_SPAdes_re-assembly_contigs.fa_assembly.RAST.CDS.1266
2. 1-Deoxy-D-xylulose-5-phosphate pyruvate-lyase (carboxylating) (rxn03909_c0), EC 2.2.1.7
   Pyruvate + H+ + Glyceraldehyde3-phosphate → CO2 + 1-deoxy-D-xylulose5-phosphate  (cytosol)
   Genes: bin29_SPAdes_re-assembly_contigs.fa_assembly.RAST.CDS.654_mRNA and bin29_SPAdes_re-assembly_contigs.fa_assembly.RAST.CDS.654

ophiobolin F biosynthesis
1. geranylgeranyl-diphosphate:isopentenyl-diphosphate transtransferase (rxn05287_c0), EC 2.5.1.81
   Isopentenyldiphosphate + Geranylgeranyl diphosphate → PPi + H+ + pendp  (cytosol)
   Genes: bin29_SPAdes_re-assembly_contigs.fa_assembly.RAST.CDS.1641_mRNA and bin29_SPAdes_re-assembly_contigs.fa_assembly.RAST.CDS.24 and bin29_SPAdes_re-assembly_contigs.fa_assembly.RAST.CDS.1641 and bin29_SPAdes_re-assembly_contigs.fa_assembly.RAST.CDS.24_mRNA

Quinone Biosynthesis
1. PPTT (rxn03892_c0), EC 2.5.1.-, 2.5.1.33
   Isopentenyldiphosphate + pendp → PPi + H+ + all-trans-Hexaprenyl diphosphate  (cytosol)
   Genes: bin29_SPAdes_re-assembly_contigs.fa_assembly.RAST.CDS.1641_mRNA and bin29_SPAdes_re-assembly_contigs.fa_assembly.RAST.CDS.24 and bin29_SPAdes_re-assembly_contigs.fa_assembly.RAST.CDS.1641 and bin29_SPAdes_re-assembly_contigs.fa_assembly.RAST.CDS.24_mRNA

Glycerolipid metabolism
1. ATP:glycerol 3-phosphotransferase (rxn00615_c0), EC 2.7.1.30
   ATP + Glycerol → ADP + H+ + Glycerol-3-phosphate  (cytosol)
   Genes: bin29_SPAdes_re-assembly_contigs.fa_assembly.RAST.CDS.586_mRNA and bin29_SPAdes_re-assembly_contigs.fa_assembly.RAST.CDS.1812_mRNA and bin29_SPAdes_re-assembly_contigs.fa_assembly.RAST.CDS.1812 and bin29_SPAdes_re-assembly_contigs.fa_assembly.RAST.CDS.586
2. Glycerol:NAD+ oxidoreductase (rxn00763_c0), EC 1.1.1.-, 1.1.1.72, 1.1.1.21, 1.1.1.1
   NAD + Glycerol ⇌ NADH + H+ + D-Glyceraldehyde  (cytosol)
   Genes: bin29_SPAdes_re-assembly_contigs.fa_assembly.RAST.CDS.1664 and bin29_SPAdes_re-assembly_contigs.fa_assembly.RAST.CDS.1242 and bin29_SPAdes_re-assembly_contigs.fa_assembly.RAST.CDS.1242_mRNA and bin29_SPAdes_re-assembly_contigs.fa_assembly.RAST.CDS.958 and bin29_SPAdes_re-assembly_contigs.fa_assembly.RAST.CDS.1664_mRNA and bin29_SPAdes_re-assembly_contigs.fa_assembly.RAST.CDS.958_mRNA

Caprolactam degradation
1. epsilon-Caprolactone lactonohydrolase (rxn02663_c0), EC 3.1.1.-, 3.1.1.17
   H2O + 2-Oxepanone ⇌ H+ + 6-Hydroxyhexanoate  (cytosol)
   Genes: bin29_SPAdes_re-assembly_contigs.fa_assembly.RAST.CDS.2003 and bin29_SPAdes_re-assembly_contigs.fa_assembly.RAST.CDS.2003_mRNA

Nucleotide Metabolism
1. adenylate kinase (Inorganic triphosphate) (rxn10052_c0)
   AMP + Triphosphate ⇌ ADP + PPi  (cytosol)
   Genes: bin29_SPAdes_re-assembly_contigs.fa_assembly.RAST.CDS.1008_mRNA and bin29_SPAdes_re-assembly_contigs.fa_assembly.RAST.CDS.1008

Aminobenzoate degradation
1. 4-Nitrophenyl phosphate phosphohydrolase (rxn02166_c0), EC 3.1.3.41, 3.1.3.2, 3.1.3.1
   H2O + 4-Nitrophenyl phosphate → Phosphate + PNP  (cytosol)
   Genes: bin29_SPAdes_re-assembly_contigs.fa_assembly.RAST.CDS.2124_mRNA and bin29_SPAdes_re-assembly_contigs.fa_assembly.RAST.CDS.2124

Cofactor and Prosthetic Group Metabolism
1. hydrogen peroxide reductase (thioredoxin) (rxn09296_c0), EC 1.11.1.-
   H2O2 + trdrd → 2 H2O + trdox  (cytosol)
   Genes: bin29_SPAdes_re-assembly_contigs.fa_assembly.RAST.CDS.1877_mRNA and bin29_SPAdes_re-assembly_contigs.fa_assembly.RAST.CDS.1877

sedoheptulose bisphosphate bypass
1. ATP:Sedoheptulose 7-phosphate 1-phosphotransferase (rxn01343_c0), EC 2.7.1.11
   ATP + Sedoheptulose7-phosphate → ADP + H+ + Sedoheptulose 1,7-bisphosphate  (cytosol)
   Genes: bin29_SPAdes_re-assembly_contigs.fa_assembly.RAST.CDS.746 and bin29_SPAdes_re-assembly_contigs.fa_assembly.RAST.CDS.1342_mRNA and bin29_SPAdes_re-assembly_contigs.fa_assembly.RAST.CDS.1342 and bin29_SPAdes_re-assembly_contigs.fa_assembly.RAST.CDS.746_mRNA

Nucleotide Salvage Pathway
1. Nucleoside triphosphate pyrophosphorylase (dttp) (rxn09014_c0), EC 3.6.1.-
   H2O + TTP → PPi + 2 H+ + dTMP  (cytosol)
   Genes: bin29_SPAdes_re-assembly_contigs.fa_assembly.RAST.CDS.168 and bin29_SPAdes_re-assembly_contigs.fa_assembly.RAST.CDS.168_mRNA
2. ATP aminohydrolase (rxn00064_c0), EC 3.5.4.18
   H2O + ATP + H+ → NH3 + ITP  (cytosol)

pyruvate fermentation to acetate and lactate I
1. pyruvate:NAD+ 2-oxidoreductase (CoA-acetylating) (rxn00154_c0), EC 2.3.1.12, 1.2.1.-, 1.8.1.4, 1.2.4.1
   NAD + CoA + Pyruvate ⇌ NADH + CO2 + Acetyl-CoA  (cytosol)
   Genes: bin29_SPAdes_re-assembly_contigs.fa_assembly.RAST.CDS.1647 and bin29_SPAdes_re-assembly_contigs.fa_assembly.RAST.CDS.1647_mRNA

S-methyl-5'-thioadenosine degradation III
1. S-methyl-5'-thioadenosine amidohydrolase (rxn16503_c0), EC 3.5.4.31
   H2O + H+ + 5-Methylthioadenosine ⇌ NH3 + 5'-Deoxy-5'-methylthioinosine  (cytosol)
   Genes: bin29_SPAdes_re-assembly_contigs.fa_assembly.RAST.CDS.163 or bin29_SPAdes_re-assembly_contigs.fa_assembly.RAST.CDS.163

methanogenesis from methanol
1. methanol-corrinoid protein Co-methyltransferase (rxn24606_c0), EC 2.1.1.90
   H+ + Methanol + Co(I)FeSP → H2O + METHYL-MTAC  (cytosol)
   Genes: bin29_SPAdes_re-assembly_contigs.fa_assembly.RAST.CDS.760 and bin29_SPAdes_re-assembly_contigs.fa_assembly.RAST.CDS.1141_mRNA and bin29_SPAdes_re-assembly_contigs.fa_assembly.RAST.CDS.760_mRNA and bin29_SPAdes_re-assembly_contigs.fa_assembly.RAST.CDS.1141

coenzyme B/coenzyme M regeneration III (coenzyme F420-dependent)
1. [c0] (rxn43076_c0), EC 1.8.98.4
   CoM-S-S-CoB + 2 Reduced-Factor-F420 + 2 Oxidizedferredoxin → 4 H+ + CoM + HTP + 2 Oxidized-Factor-F420 + 2 Reducedferredoxin  (cytosol)
   Genes: bin29_SPAdes_re-assembly_contigs.fa_assembly.RAST.CDS.1670 and bin29_SPAdes_re-assembly_contigs.fa_assembly.RAST.CDS.916 and bin29_SPAdes_re-assembly_contigs.fa_assembly.RAST.CDS.1670_mRNA and bin29_SPAdes_re-assembly_contigs.fa_assembly.RAST.CDS.916_mRNA

Transport, Mitochondrial
1. iron (II) transport via diffusion (extracellular to periplasm) (rxn08475_c0)
   Fe2+ [cytosol] ⇌ Fe2+ [extracellular space]
   Genes: bin29_SPAdes_re-assembly_contigs.fa_assembly.RAST.CDS.1666_mRNA and bin29_SPAdes_re-assembly_contigs.fa_assembly.RAST.CDS.355_mRNA and bin29_SPAdes_re-assembly_contigs.fa_assembly.RAST.CDS.1666 and bin29_SPAdes_re-assembly_contigs.fa_assembly.RAST.CDS.913_mRNA and bin29_SPAdes_re-assembly_contigs.fa_assembly.RAST.CDS.913 and bin29_SPAdes_re-assembly_contigs.fa_assembly.RAST.CDS.451 and bin29_SPAdes_re-assembly_contigs.fa_assembly.RAST.CDS.355 and bin29_SPAdes_re-assembly_contigs.fa_assembly.RAST.CDS.451_mRNA
2. acetaldehyde transport via diffusion (extracellular to periplasm) (rxn08032_c0)
   Acetaldehyde [cytosol] ⇌ Acetaldehyde [extracellular space]

ATP biosynthesis
1. F(1)-ATPase (rxn08173_c0), EC 3.6.3.14, 7.1.2.2
   ADP [cytosol] + Phosphate [cytosol] + 4 H+ [extracellular space] ⇌ H2O [cytosol] + ATP [cytosol] + 3 H+ [cytosol]
   Genes: bin29_SPAdes_re-assembly_contigs.fa_assembly.RAST.CDS.1225_mRNA and bin29_SPAdes_re-assembly_contigs.fa_assembly.RAST.CDS.1362 and bin29_SPAdes_re-assembly_contigs.fa_assembly.RAST.CDS.1225 and bin29_SPAdes_re-assembly_contigs.fa_assembly.RAST.CDS.1224_mRNA and bin29_SPAdes_re-assembly_contigs.fa_assembly.RAST.CDS.1224 and bin29_SPAdes_re-assembly_contigs.fa_assembly.RAST.CDS.1362_mRNA

methylerythritol phosphate pathway I
1. [c0] (rxn43581_c0), EC 1.17.7.3
   H2O + 1-Hydroxy-2-methyl-2-butenyl 4-diphosphate + Oxidized-flavodoxins ⇌ 2 H+ + 2-C-methyl-D-erythritol2-4-cyclodiphosphate + Reduced-flavodoxins  (cytosol)
   Genes: bin29_SPAdes_re-assembly_contigs.fa_assembly.RAST.CDS.1481 and bin29_SPAdes_re-assembly_contigs.fa_assembly.RAST.CDS.1481_mRNA

superpathway of fucose and rhamnose degradation
1. RXN0-5298 (rxn26305_c0), EC 5.1.3.-, 5.1.3.29
   6-deoxy-alpha-L-galactopyranose ⇌ 6-deoxy-beta-L-galactopyranose  (cytosol)
   Genes: bin29_SPAdes_re-assembly_contigs.fa_assembly.RAST.CDS.449_mRNA and bin29_SPAdes_re-assembly_contigs.fa_assembly.RAST.CDS.449

thioredoxin pathway
1. NADPH-thioredoxin reductase (rxn27318_c0), EC 1.8.1.9
   NADP + Red-Thioredoxin ⇌ NADPH + H+ + Ox-Thioredoxin  (cytosol)
   Genes: bin29_SPAdes_re-assembly_contigs.fa_assembly.RAST.CDS.1217 and bin29_SPAdes_re-assembly_contigs.fa_assembly.RAST.CDS.1217_mRNA

glycogen degradation I
1. maltodextrin phosphorylase (rxn26127_c0), EC 2.4.1.1
   Phosphate + Maltotetraose ⇌ Glucose-1-phosphate + Amylotriose  (cytosol)
   Genes: bin29_SPAdes_re-assembly_contigs.fa_assembly.RAST.CDS.1310_mRNA and bin29_SPAdes_re-assembly_contigs.fa_assembly.RAST.CDS.1897 and bin29_SPAdes_re-assembly_contigs.fa_assembly.RAST.CDS.1310 and bin29_SPAdes_re-assembly_contigs.fa_assembly.RAST.CDS.1897_mRNA

thiazole component of thiamine diphosphate biosynthesis I
1. cysteine:[ThiI sulfur-carrier protein]-L-cysteine sulfurtransferase desulfurase (rxn45692_c0)
   L-Cysteine + Sulfur-Carrier-Proteins-ThiI → L-Alanine + C15812  (cytosol)
   Genes: bin29_SPAdes_re-assembly_contigs.fa_assembly.RAST.CDS.2187 and bin29_SPAdes_re-assembly_contigs.fa_assembly.RAST.CDS.59 and bin29_SPAdes_re-assembly_contigs.fa_assembly.RAST.CDS.2187_mRNA and bin29_SPAdes_re-assembly_contigs.fa_assembly.RAST.CDS.1960_mRNA and bin29_SPAdes_re-assembly_contigs.fa_assembly.RAST.CDS.1960 and bin29_SPAdes_re-assembly_contigs.fa_assembly.RAST.CDS.196 and bin29_SPAdes_re-assembly_contigs.fa_assembly.RAST.CDS.186_mRNA and bin29_SPAdes_re-assembly_contigs.fa_assembly.RAST.CDS.186 and bin29_SPAdes_re-assembly_contigs.fa_assembly.RAST.CDS.59_mRNA and bin29_SPAdes_re-assembly_contigs.fa_assembly.RAST.CDS.196_mRNA

Tryptophan metabolism
1. rxn02989 (rxn02989_c0)
   2-Amino-3-carboxymuconate semialdehyde → H2O + Quinolinate  (cytosol)

aminopropanol phosphate biosynthesis II
1. L-2-amino-3-oxobutanoate decarboxylation (spontaneous) (rxn02666_c0)
   H+ + L-2-Amino-acetoacetate → CO2 + Aminoacetone  (cytosol)

L-lysine degradation VII
1. RXN-8243 (rxn24718_c0)
   H2O2 + 2-Oxo-6-aminocaproate → H2O + CO2 + 5-Aminopentanoate  (cytosol)

Transport, Nuclear
1. CoA transporter (rxn10832_c0)
   CoA [extracellular space] → CoA [cytosol]

superpathway of (Kdo)2-lipid A biosynthesis
1. D-arabinose-5-phosphate aldose-ketose-isomerase (rxn01117_c0), EC 5.3.1.13
   D-Ribulose5-phosphate → D-Arabinose5-phosphate  (cytosol)

Lipids
1. b-ketoacyl synthetase (n-C14:0) (rxn05744_c0)
   12 NADPH + Acetyl-CoA + 17 H+ + 6 Malonyl-CoA → Myristic acid + 5 H2O + 12 NADP + 7 CoA + 6 CO2  (cytosol)

Citric Acid Cycle
1. fumarate reductase (rxn08528_c0), EC 1.3.99.1
   Fumarate + 2-Demethylmenaquinol 8 → Succinate + 2-Demethylmenaquinone 8  (cytosol)

Fatty Acid Metabolism
1. fatty acid synthase (n-C18:0) (rxn09429_c0)
   2 NADPH + 3 H+ + Malonyl-CoA + Palmitate → H2O + 2 NADP + CoA + CO2 + ocdca  (cytosol)

Transport, Peroxisomal
1. TYRt6 (rxn05301_c0), EC 2.A.3.1.-
   H+ [extracellular space] + L-Tyrosine [extracellular space] → H+ [cytosol] + L-Tyrosine [cytosol]